Cofactor and Prosthetic Group Metabolism in Pantoea dispersa
Subsystem of Pantoea.dispersa_29_model (LanCong07/maize), a genome-scale metabolic model of Pantoea dispersa. It holds 5 reactions.
The model file names no subsystems; reactions are grouped by the subsystem or pathway that their identifiers have in BiGG, VMH, KEGG or MetaCyc, so a group may be only a fragment of its pathway.

1. Dephospho-CoA kinase
   ATP + Dephospho-CoA => ADP + CoA + H+  (cytosol)

2. ATP:GTP 3'-diphosphotransferase, EC 2.7.6.5
   ATP + GTP => AMP + Guanosine 3'-diphosphate 5'-triphosphate + H+  (cytosol)

3. Riboflavin kinase
   ATP + Riboflavin C17H20N4O6 => ADP + FMN C17H19N4O9P + H+  (cytosol)

4. FMN adenylyltransferase
   ATP + FMN C17H19N4O9P + H+ => FAD + Diphosphate  (cytosol)

5. Thiazole phosphate synthesis
   ATP + L-Cysteine + 1-deoxy-D-xylulose 5-phosphate + L-Tyrosine => 4-Hydroxy-benzyl alcohol + 4-Methyl-5-(2-phosphoethyl)-thiazole + L-Alanine + AMP + CO2 + H2O + Diphosphate + H+  (cytosol)